CP058975 (sDiegoMart/coralme): TCA cycle
Organism: an organism or community that the file does not name
3 reactions and 4 genes.
The model file names no subsystems; reactions are grouped by the subsystem or pathway that their identifiers have in BiGG, VMH, KEGG or MetaCyc, so a group may be only a fragment of its pathway.

1. Pyruvate carboxylase, EC 6.4.1.1
   ATP + Pyruvate + Bicarbonate → ADP + Phosphate + H+ + Oxaloacetate  (cytosol)
   Genes: G_PA14_71740 [HXW90_31050] and G_PA14_71720 [HXW90_31045]

2. Pyruvate dehydrogenase (dihydrolipoamide dehydrogenase) reversible, EC 1.8.1.-, 1.8.1.4
   NAD+ + Dihydrolipoamide → H+ + NADH + Lipoamide  (cytosol)
   Genes: G_PA14_43970 [HXW90_09730]

3. Oxoglutarate dehydrogenase (lipoamide), EC 1.2.4.2
   H+ + 2-Oxoglutarate + Lipoamide ⇌ CO2 + S Succinyldihydrolipoamide  (cytosol)
   Genes: G_PA14_44010 [HXW90_09720]